Vitamin B6 metabolism in an organism or community that the file does not name
Subsystem of E. coli MG1655 (complicatedZ/CGP), a genome-scale metabolic model of an organism or community that the file does not name. It holds 13 reactions and 15 genes.
The model file names no subsystems; reactions are grouped by the subsystem or pathway that their identifiers have in BiGG, VMH, KEGG or MetaCyc, so a group may be only a fragment of its pathway.

- 1-deoxy-D-xylulose5-phosphate + 3-Amino-2-oxopropyl phosphate => 2 H2O + Phosphate + H+ + Pyridoxine phosphate in the cytosol. pyridoxine 5'-phosphate synthase (EC 2.6.99.2), encoded by JFOAJCFA_02715.
- O2 + Pyridoxine phosphate => Pyridoxal phosphate + H2O2 in the cytosol. Pyridoxine 5-phosphate:oxygen oxidoreductase (deaminating) (EC 1.4.3.5), encoded by JFOAJCFA_01733.
- H2O + Pyridoxal phosphate => Phosphate + Pyridoxal in the cytosol. pyridoxal-5'-phosphate phosphohydrolase (EC 3.1.3.74), encoded by JFOAJCFA_00722 or JFOAJCFA_04020 or JFOAJCFA_03851 or JFOAJCFA_00821 or JFOAJCFA_00480.
- NADP + Pyridoxol <=> NADPH + H+ + Pyridoxal in the cytosol. Pyridoxine:NADP+ 4-oxidoreductase (EC 1.1.1.65), encoded by JFOAJCFA_01491.
- ATP + Pyridoxal => ADP + Pyridoxal phosphate + H+ in the cytosol. ATP:pyridoxal 5'-phosphotransferase (EC 2.7.1.35), encoded by JFOAJCFA_01731 or JFOAJCFA_02554.
- H2O + NAD + D-Erythrose4-phosphate => NADH + 2 H+ + 4-Phosphoerythronate in the cytosol. D-erythrose 4-phosphate:NAD+ oxidoreductase (EC 1.2.1.72), encoded by JFOAJCFA_03086.
- NAD + 4-Phosphoerythronate <=> NADH + H+ + 2-Oxo-3-hydroxy-4-phosphobutanoate in the cytosol. 4-phospho-D-erythronate:NAD+ 2-oxidoreductase (EC 1.1.1.290), encoded by JFOAJCFA_02455.
- 2-Oxoglutarate + 4-(Phosphonooxy)-threonine <=> L-Glutamate + 2-Oxo-3-hydroxy-4-phosphobutanoate in the cytosol. O-Phospho-4-hydroxy-L-threonine:2-oxoglutarate aminotransferase (EC 2.6.1.52), encoded by JFOAJCFA_00969.
- NAD + 4-(Phosphonooxy)-threonine <=> NADH + H+ + 2-Amino-3-oxo-4-phosphonooxybutyrate in the cytosol. NAD-dependent threonine 4-phosphate dehydrogenase (EC 1.1.1.262), encoded by JFOAJCFA_00052.
- H2O + 4-(Phosphonooxy)-threonine => Phosphate + 4-Hydroxy-L-threonine in the cytosol. O-Phospho-4-hydroxy-L-threonine phospho-lyase (adding water) (EC 4.2.3.1), encoded by JFOAJCFA_00004.
- ATP + Pyridoxol => ADP + H+ + Pyridoxine phosphate in the cytosol. ATP:pyridoxine 5'-phosphotransferase (EC 2.7.1.-, 2.7.1.35), encoded by JFOAJCFA_01731 or JFOAJCFA_02554.
- ATP + PM => ADP + H+ + Pyridoxamine phosphate in the cytosol. ATP:pyridoxal 5'-phosphotransferase (EC 2.7.1.35), encoded by JFOAJCFA_01731 or JFOAJCFA_02554.
- H2O + O2 + Pyridoxamine phosphate => NH3 + Pyridoxal phosphate + H2O2 in the cytosol. Pyridoxamine-5'-phosphate:oxygen oxidoreductase (deaminating) (EC 1.4.3.5), encoded by JFOAJCFA_01733.